FATTY ACID ELONGATION in an organism or community that the file does not name
Subsystem of model (LewisLabUCSD/iCHO3K), a genome-scale metabolic model of an organism or community that the file does not name. It holds 7 reactions and 1 gene.

- 9 H+ + 6 NADPH(-4) + 3 Malonyl-CoA + Acetyl-ACP → 6 NADP(-3) + 3 H2O + Octanoyl-ACP + 3 CoA + 3 CO2 in the cytosol. fatty acid biosynthesis (n-C8:0ACP), lumped reaction, encoded by 100689207.
- 3 H+ + 2 NADPH(-4) + Octanoyl-ACP + Malonyl-CoA → 2 NADP(-3) + H2O + CoA + Decanoyl-ACP + CO2 in the cytosol. fatty acid biosynthesis (n-C10:0ACP), encoded by 100689207.
- 3 H+ + 2 NADPH(-4) + Malonyl-CoA + Decanoyl-ACP → 2 NADP(-3) + H2O + CoA + CO2 + Dodecanoyl-ACP (n-C12:0ACP) in the cytosol. fatty-acid biosynthesis (n-C12:0ACP), encoded by 100689207.
- 3 H+ + 2 NADPH(-4) + Malonyl-CoA + Dodecanoyl-ACP (n-C12:0ACP) → 2 NADP(-3) + H2O + CoA + CO2 + Myristoyl-ACP (n-C14:0ACP) in the cytosol. fatty-acid biosynthesis (n-C14:0ACP), encoded by 100689207.
- 3 H+ + 2 NADPH(-4) + Malonyl-CoA + Myristoyl-ACP (n-C14:0ACP) → 2 NADP(-3) + H2O + CoA + CO2 + Palmitoyl-ACP (n-C16:0ACP) in the cytosol. fatty-acid biosynthesis (n-C16:0ACP), encoded by 100689207.
- 3 H+ + 2 NADPH(-4) + Malonyl-CoA + Palmitoyl-ACP (n-C16:0ACP) → 2 NADP(-3) + H2O + CoA + CO2 + Octadecanoyl-ACP (n-C18:0ACP) in the cytosol. fatty-acid biosynthesis (n-C18:0ACP), encoded by 100689207.
- 20 H+ + 14 NADPH(-4) + 7 Malonyl-CoA + Acetyl-CoA → 14 NADP(-3) + 6 H2O + Hexadecanoate (n-C16:0) + 8 CoA + 7 CO2 in the cytosol. b-ketoacyl synthetase (palmitate, n-C16:0) (EC 2.3.1.41, 2.3.1.85), encoded by 100689207.